Lactobacillus murinus DSM 20452 = NBRC 14221 (Tjmoutinho/Lactobacillus): Geraniol degradation
Organism: Ligilactobacillus murinus DSM 20452 = NBRC 14221
4 reactions and 2 genes.
The model file names no subsystems; reactions are grouped by the subsystem or pathway that their identifiers have in BiGG, VMH, KEGG or MetaCyc, so a group may be only a fragment of its pathway.

1. rxn07875, EC 1.2.1.-, 1.2.1.86
   H2O + NAD + Geranial ⇌ NADH + 2 H+ + Geranic acid  (cytosol)
   Genes: 1423772_._3_._peg_._1448

2. 3-hydroxy-3-(4-methylpent-3-en-1-yl)glutaryl-CoA acetate-lyase (7-methyl-3-oxooct-6-enoyl-CoA-forming), EC 4.1.3.26, 4.1.3.4
   3-Hydroxy-3-(4-methylpent-3-en-1-yl)glutaryl-CoA ⇌ Acetate + 7-Methyl-3-oxo-6-octenoyl-CoA  (cytosol)
   Genes: 1423772_._3_._peg_._133

3. rxn07876, EC 1.2.1.-
   H2O + NAD + (R)-(+)-Citronellal ⇌ NADH + 2 H+ + Citronellate  (cytosol)
   Genes: 1423772_._3_._peg_._1448

4. rxn07885, EC 1.2.1.-
   H2O + NAD + (S)-(-)-Citronellal ⇌ NADH + 2 H+ + Citronellate  (cytosol)
   Genes: 1423772_._3_._peg_._1448